One subsystem of Gut microbiome atlas model msp_0377, a genome-scale metabolic model of Bacteroides barnesiae (metagenomic species pangenome msp_0377): 15 reactions.
The model file names no subsystems; reactions are grouped by the subsystem or pathway that their identifiers have in BiGG, VMH, KEGG or MetaCyc, so a group may be only a fragment of its pathway.

1. ATP:D-ribose 5-phosphotransferase, EC 2.7.1.15
   ATP + D-Ribose => ADP + ribose-5-phosphate  (cytosol)

2. ATP:D-ribose-5-phosphate pyrophosphotransferase, EC 2.7.6.1
   ATP + ribose-5-phosphate => AMP + PRPP  (cytosol)

3. D-Ribose-5-phosphate ketol-isomerase, EC 5.3.1.6
   ribose-5-phosphate <=> D-Ribulose5-phosphate  (cytosol)

4. D-Ribulose-5-phosphate 3-epimerase, EC 5.1.3.1
   D-Ribulose5-phosphate <=> D-Xylulose5-phosphate  (cytosol)

5. D-arabino-3-Hexulose 6-phosphate formaldehyde-lyase, EC 4.1.2.-
   Formaldehyde + D-Ribulose5-phosphate => D-arabino-6-Phospho-hex-3-ulose  (cytosol)

6. D-Ribose 1,5-phosphomutase, EC 5.4.2.2, 5.4.2.7
   Ribose 1-phosphate <=> ribose-5-phosphate  (cytosol)

7. 2-Deoxy-D-ribose-5-phosphate acetaldehyde-lyase, EC 4.1.2.4
   deoxyribose-5-phosphate <=> Acetaldehyde + Glyceraldehyde3-phosphate  (cytosol)

8. Sedoheptulose-7-phosphate:D-glyceraldehyde-3-phosphate, EC 2.2.1.1
   Glyceraldehyde3-phosphate + Sedoheptulose7-phosphate => ribose-5-phosphate + D-Xylulose5-phosphate  (cytosol)

9. beta-D-Glucose:NAD+ 1-oxoreductase, EC 1.1.1.47
   NAD + beta-D-Glucose <=> NADH + H+ + Gluconolactone  (cytosol)

10. beta-D-Glucose:NADP+ 1-oxoreductase, EC 1.1.1.47
   NADP + beta-D-Glucose <=> NADPH + H+ + Gluconolactone  (cytosol)

11. ATP:2-dehydro-3-deoxy-D-gluconate 6-phosphotransferase, EC 2.7.1.45
   ATP + 2-keto-3-deoxygluconate => ADP + 2-Keto-3-deoxy-6-phosphogluconate  (cytosol)

12. D-gluconate:NADP+ oxidoreductase, EC 1.1.1.215
   NADPH + H+ + 2-Dehydro-D-gluconate => NADP + GLCN  (cytosol)

13. 6-Phospho-D-glucono-1,5-lactone lactonohydrolase, EC 3.1.1.31
   H2O + 6-phospho-D-glucono-1-5-lactone => H+ + 6-Phospho-D-gluconate  (cytosol)

14. Deoxyribokinase, EC 2.7.1.15
   ADP + deoxyribose-5-phosphate <=> ATP + Thyminose  (cytosol)

15. glycerate kinase, EC 2.7.1.31
   ATP + Glycerate => ADP + 2-Phospho-D-glycerate  (cytosol)

Subsystem: Pentose phosphate pathway